Valine, leucine and isoleucine degradation in Adlercreutzia equolifaciens DSM 19450
Subsystem of 1384484.3 (emmamglass/ProbioticsAndWomensHealth), a genome-scale metabolic model of Adlercreutzia equolifaciens DSM 19450. It holds 15 reactions and 9 genes.
The model file names no subsystems; reactions are grouped by the subsystem or pathway that their identifiers have in BiGG, VMH, KEGG or MetaCyc, so a group may be only a fragment of its pathway.
Identifiers like blut:EW640_11700 are KEGG genes, often of other species, which seem to stand in for this genome's matching genes.

1. 3-Hydroxy-2-methylpropanoate:NAD+ oxidoreductase (rxn35544_c), EC 1.1.1.31, 1.1.1.35
   (2R)-3-hydroxy-2-methylpropanoate + NAD ⇌ (2S)-2-methyl-3-oxopropanoate + NADH + H+  (cytosol)
   Genes: blut:EW640_11700 or aeq:AEQU_1358

2. Isovaleryl-Coa Dehydrogenase (rxn27956_c), EC 1.3.8.4, 1.3.99.10, 1.3.99.3
   Isovaleryl-CoA + FAD ⇌ Dimethylacryloyl-CoA + FADH2  (cytosol)
   Genes: aeq:AEQU_0943 or salr:FQU85_01460

3. Enoyl-Coa Hydratase, 3-Hydroxyisovaleryl-Coa Forming (rxn35541_c), EC 4.2.1.17
   H2O + Dimethylacryloyl-CoA ⇌ 3-Hydroxyisovaleryl-CoA  (cytosol)
   Genes: mphl:MPHLCCUG_01533

4. Valine Transaminase (rxn38055_c), EC 2.6.1.42, 2.6.1.6
   L-Valine + 2-Oxoglutarate ⇌ L-Glutamate + 3-Methyl-2-oxobutanoate  (cytosol)
   Genes: aeq:AEQU_1885

5. Isoleucine Transaminase (rxn38053_c), EC 2.6.1.42
   L-Isoleucine + 2-Oxoglutarate ⇌ L-Glutamate + 3MOP  (cytosol)
   Genes: aeq:AEQU_1885

6. BRANCHED-CHAINAMINOTRANSFERLEU-RXN (rxn38054_c), EC 2.6.1.42, 2.6.1.6, 2.6.1.67
   L-Leucine + 2-Oxoglutarate ⇌ 4MOP + L-Glutamate  (cytosol)
   Genes: aeq:AEQU_1885

7. 3-methyl-2-oxobutanoate dehydrogenase, 4-Methyl-2-oxopentanoate transforming (rxn35554_c), EC 1.2.4.4
   TPP + H+ + 4MOP ⇌ 3-Methyl-1-hydroxybutyl-TPP + CO2  (cytosol)
   Genes: phm:PSMK_10410

8. 3-methyl-2-oxobutanoate dehydrogenase, 3-Methyl-2-oxopentanoate transforming (rxn35553_c), EC 1.2.4.4
   TPP + H+ + 3MOP ⇌ 2-Methyl-1-hydroxybutyl-TPP + CO2  (cytosol)
   Genes: phm:PSMK_10410

9. 3-methyl-2-oxobutanoate dehydrogenase (rxn35549_c), EC 1.2.4.4
   TPP + H+ + 3-Methyl-2-oxobutanoate ⇌ CO2 + 2-Methyl-1-hydroxypropyl-TPP  (cytosol)
   Genes: phm:PSMK_10410

10. 3-methyl-2-oxobutanoate dehydrogenase, 2-Methyl-1-hydroxypropyl-ThPP transforming (rxn35551_c), EC 1.2.4.4
   2-Methyl-1-hydroxypropyl-TPP + Lipoamide ⇌ TPP + S-(2-Methylpropionyl)-dihydrolipoamide  (cytosol)
   Genes: phm:PSMK_10410

11. Methylmalonyl-Coa Epimerase (rxn01996_c), EC 5.1.99.1
   L-methylmalonyl-CoA ⇌ D-methylmalonyl-CoA  (cytosol)
   Genes: aeq:AEQU_2234

12. (S)-3-Hydroxyisobutyryl-CoA hydro-lyase (rxn02949_c), EC 4.2.1.17
   Methacrylyl-CoA + H2O ⇌ (S)-3-Hydroxyisobutyryl-CoA  (cytosol)
   Genes: mphl:MPHLCCUG_01533

13. Unsaturated Acyl-Coa Hydratase (rxn37861_c), EC 4.2.1.17
   2-methyl-3-hydroxy-butyryl-CoA ⇌ Tiglyl-CoA + H2O  (cytosol)
   Genes: mphl:MPHLCCUG_01533

14. (S)-Methylmalonate semialdehyde:NAD+ oxidoreductase (rxn32720_c), EC 1.2.1.3
   3-Oxo-2-methylpropanoate + H2O + NAD ⇌ Methylmalonate + NADH + 2 H+  (cytosol)
   Genes: aeq:AEQU_0088

15. (S)-3-Hydroxy-3-Methylglutaryl-Coa Hydro-Lyase (Trans-3-Methylglutaconyl-Coa-Forming) (rxn01504_c), EC 4.2.1.18
   HMG-CoA ⇌ 3-Methylglutaconyl-CoA + H2O  (cytosol)

Genes: blut:EW640_11700, aeq:AEQU_1358, aeq:AEQU_0943, salr:FQU85_01460, aeq:AEQU_1885, aeq:AEQU_2234, mphl:MPHLCCUG_01533, phm:PSMK_10410, aeq:AEQU_0088